One subsystem of 1261062.4 (emmamglass/bacterialvaginosis_interactions), a genome-scale metabolic model of Gardnerella pickettii JCP8017A: 3 reactions and 3 genes.
The model file names no subsystems; reactions are grouped by the subsystem or pathway that their identifiers have in BiGG, VMH, KEGG or MetaCyc, so a group may be only a fragment of its pathway.
The model names genes by KEGG entries, such as gvh:HMPREF9231_0432. These are probably homologs, not this organism's own genes.

reaction | equation | compartment | EC | gene rule | PMID
Acetyl-Coa C-Acyltransferase, Putative / 3-Ketoacyl-Coa Thiolase, Putative | 2 Acetyl-CoA <=> Acetoacetyl-CoA + CoA | cytosol | 2.3.1.9 | gvh:HMPREF9231_0432 | -
primary_alcohol:NAD+ oxidoreductase | 1-Alcohol + NAD <=> RCHO + NADH + H+ | cytosol | 1.1.1.1, 1.1.1.71 | gvh:HMPREF9231_0240 or gvg:HMPREF0421_20841 | -
Palmitaldehyde:NAD+ oxidoreductase | H2O + NAD + Hexadecanal <=> NADH + 2 H+ + Palmitate | cytosol | 1.2.1.48 | - | -

Subsystem: Fatty Acid Degradation